One subsystem of 1897032.0 (lanl/friendlyNets), a genome-scale metabolic model of Firmicutes bacterium CAG:24053_14: 3 reactions and 4 genes.
The model file names no subsystems; reactions are grouped by the subsystem or pathway that their identifiers have in BiGG, VMH, KEGG or MetaCyc, so a group may be only a fragment of its pathway.

1. ATP:glycerol 3-phosphotransferase, EC 2.7.1.30
   ATP + Glycerol -> ADP + H+ + Glycerol-3-phosphate  (cytosol)
   Genes: OLA42881.1

2. Glycerol:NAD+ oxidoreductase, EC 1.1.1.-, 1.1.1.1, 1.1.1.21
   NAD + Glycerol <-> NADH + H+ + D-Glyceraldehyde  (cytosol)
   Genes: OLA42835.1

3. ATP:glycerone phosphotransferase, EC 2.7.1.29
   ATP + Glycerone -> ADP + H+ + Glycerone-phosphate  (cytosol)
   Genes: OLA42372.1 or OLA42371.1

Genes: OLA42881.1, OLA42835.1, OLA42372.1, OLA42371.1

Subsystem: Glycerolipid metabolism